One subsystem of Gut microbiome atlas model msp_0285, a genome-scale metabolic model of [Clostridium] sp. CAG:217 / Clostridiales bacterium CIM:MAG 317 1 (metagenomic species pangenome msp_0285): 16 reactions.
The model file names no subsystems; reactions are grouped by the subsystem or pathway that their identifiers have in BiGG, VMH, KEGG or MetaCyc, so a group may be only a fragment of its pathway.

- 2 NAD + CoA + Mevalonic acid <=> 2 NADH + 2 H+ + HMG-CoA in the cytosol. (R)-Mevalonate:NAD+ oxidoreductase (CoA-acetylating) (EC 1.1.1.88), no gene assigned.
- ATP + 5-phosphomevalonate <=> ADP + 5-diphosphomevalonate in the cytosol. ATP:(R)-5-phosphomevalonate phosphotransferase (EC 2.7.4.2), no gene assigned.
- ATP + 5-diphosphomevalonate => ADP + Phosphate + CO2 + Isopentenyldiphosphate in the cytosol. ATP:(R)-5-diphosphomevalonate carboxy-lyase (dehydrating) (EC 4.1.1.33), no gene assigned.
- Isopentenyldiphosphate <=> DMAPP in the cytosol. Isopentenyl-diphosphate delta3-delta2-isomerase (EC 5.3.3.2), no gene assigned.
- Isopentenyldiphosphate + DMAPP => PPi + Geranyldiphosphate in the cytosol. Dimethylallyl-diphosphate:isopentenyl-diphosphate (EC 2.5.1.1, 2.5.1.10, 2.5.1.29), no gene assigned.
- Isopentenyldiphosphate + Geranyldiphosphate => PPi + Farnesyldiphosphate in the cytosol. Geranyl-diphosphate:isopentenyl-diphosphate geranyltrans-transferase (EC 2.5.1.1, 2.5.1.10, 2.5.1.29), no gene assigned.
- Isopentenyldiphosphate + Farnesyldiphosphate => PPi + Geranylgeranyl diphosphate in the cytosol. trans,trans-Farnesyl-diphosphate:isopentenyl-diphosphate (EC 2.5.1.29), no gene assigned.
- 3 Isopentenyldiphosphate + Farnesyldiphosphate => 3 PPi + all-trans-Hexaprenyl diphosphate in the cytosol. Hexaprenyl-pyrophosphate-synthase (EC 2.5.1.83), no gene assigned.
- 7 Isopentenyldiphosphate + trans,trans,cis-Geranylgeranyl diphosphate => 7 PPi + Bactoprenyl diphosphate in the cytosol. di-trans,poly-cis-Decaprenyl-diphosphate:isopentenyl-diphosphate (EC 2.5.1.31), no gene assigned.
- CTP + 2-C-methyl-D-erythritol4-phosphate <=> PPi + 4--cytidine5-diphospho-2-C-methyl-D-erythritol in the cytosol. CTP: 2-C-Methyl-D-erythritol 4-phosphate cytidylyltransferase (EC 2.7.7.60), no gene assigned.
- ATP + 4--cytidine5-diphospho-2-C-methyl-D-erythritol <=> ADP + 2-phospho-4--cytidine5-diphospho-2-C-methyl-D-erythritol in the cytosol. ATP: 4-(Cytidine 5'-diphospho)-2-C-methyl-D-erythritol (EC 2.7.1.148), no gene assigned.
- CMP + 2-C-methyl-D-erythritol2-4-cyclodiphosphate => 2-phospho-4--cytidine5-diphospho-2-C-methyl-D-erythritol in the cytosol. 2-Phospho-4-(cytidine 5'-diphospho)-2-C-methyl-D-erythritol (EC 4.6.1.12), no gene assigned.
- NADP + 2-C-methyl-D-erythritol4-phosphate <=> NADPH + H+ + 1-deoxy-D-xylulose5-phosphate in the cytosol. 1-Deoxy-D-xylulose-5-phosphate isomeroreductase (EC 1.1.1.267), no gene assigned.
- 2-C-methyl-D-erythritol2-4-cyclodiphosphate + 2 Reducedferredoxin <=> H2O + 1-Hydroxy-2-methyl-2-butenyl 4-diphosphate + 2 Oxidizedferredoxin in the cytosol. (E)-4-hydroxy-3-methylbut-2-en-1-yl-diphosphate:oxidized ferredoxinoxidoreductase (hydrating) (EC 1.17.7.1), no gene assigned.
- NADPH + H+ + 1-Hydroxy-2-methyl-2-butenyl 4-diphosphate => H2O + NADP + Isopentenyldiphosphate in the cytosol. isopentenyl-diphosphate:NAD(P)+ oxidoreductase (EC 1.17.1.2), no gene assigned.
- NADH + H+ + 1-Hydroxy-2-methyl-2-butenyl 4-diphosphate => H2O + NAD + DMAPP in the cytosol. 1-hydroxy-2-methyl-2-(E)-butenyl 4-diphosphate reductase (dmpp) (EC 1.17.1.2), no gene assigned.

Subsystem: Terpenoid backbone biosynthesis